# Tyrosine metabolism - Pedobacter sp. D749
KEGG pathway pev00350
Organism: Pedobacter sp. D749 (Prokaryotes > Bacteria > Bacteroidota > Pedobacter)
Projected from a reference pathway through KEGG orthologs, so not all of it need apply to this organism.
Only part of this genome's gene assignments is listed here.
Class: Metabolism > Amino acid metabolism

## Reactions
L-Tyrosine <=> 3-(4-Hydroxyphenyl)pyruvate. L-Tyrosine + 2-Oxoglutarate <=> 3-(4-Hydroxyphenyl)pyruvate + L-Glutamate (R00734, EC 2.6.1.9). Catalysed by histidinol-phosphate aminotransferase: hisC (KYH19_03385).
Homogentisate => 4-Maleylacetoacetate. Homogentisate + Oxygen <=> 4-Maleylacetoacetate (R02519, EC 1.13.11.5). Catalysed by homogentisate 1,2-dioxygenase: KYH19_02950.
3,4-Dihydroxyphenylethyleneglycol <=> 3,4-Dihydroxymandelaldehyde. 3,4-Dihydroxyphenylethyleneglycol + NAD+ <=> 3,4-Dihydroxymandelaldehyde + NADH + H+ (R04880, EC 1.1.1.1). Catalysed by alcohol dehydrogenase, propanol-preferring: adhP (KYH19_01415).
